Cardiolipin Biosynthesis CL(15:0/a-17:0/24:0/a-25:0) (SMP0663214)

Organism: Rattus norvegicus
Category: Metabolite Pathway / Metabolic
Propagated by homology from SMP0222702

Summary
Cardiolipin (CL) is an important component of the inner mitochondrial membrane where it constitutes about 20% of the total lipid composition. It is essential for the optimal function of numerous enzymes that are involved in mitochondrial energy metabolism (Wikipedia). Cardiolipin biosynthesis occurs mainly in the mitochondria, but there also exists an alternative synthesis route for CDP-diacylglycerol that takes place in the endoplasmic reticulum. This second route may supplement this pathway. All membrane-localized enzymes are coloured dark green in the image. First, dihydroxyacetone phosphate (or glycerone phosphate) from glycolysis is used by the cytosolic enzyme glycerol-3-phosphate dehydrogenase [NAD(+)] to synthesize sn-glycerol 3-phosphate. Second, the mitochondrial outer membrane enzyme glycerol-3-phosphate acyltransferase esterifies an acyl-group to the sn-1 position of sn-glycerol 3-phosphate to form 1-acyl-sn-glycerol 3-phosphate (lysophosphatidic acid or LPA). Third, the enzyme 1-acyl-sn-glycerol-3-phosphate acyltransferase converts LPA into phosphatidic acid (PA or 1,2-diacyl-sn-glycerol 3-phosphate) by esterifying an acyl-group to the sn-2 position of the glycerol backbone. PA is then transferred to the inner mitochondrial membrane to continue cardiolipin synthesis. Fourth, magnesium-dependent phosphatidate cytidylyltransferase catalyzes the conversion of PA into CDP-diacylglycerol. Fifth, CDP-diacylglycerol--glycerol-3-phosphate 3-phosphatidyltransferase synthesizes phosphatidylglycerophosphate (PGP). Sixth, phosphatidylglycerophosphatase and protein-tyrosine phosphatase dephosphorylates PGP to form phosphatidylglycerol (PG). Last, cardiolipin synthase catalyzes the synthesis of cardiolipin by transferring a phosphatidyl group from a second CDP-diacylglycerol to PG. It requires a divalent metal cation cofactor.

References
PMID 15057822, PMID 22673903, PMID 15489334, PMID 15632090